Pathway: Peptidoglycan biosynthesis - Francisella philomiragia GA01-2801
KEGG pathway fpj00550
Organism: Francisella philomiragia GA01-2801 (Prokaryotes > Bacteria > other Gammaproteobacteria > Francisella)
The steps and any description are KEGG's general ones. This genome's genes are matched to them by orthology.
Class: Metabolism > Glycan biosynthesis and metabolism

Peptidoglycan is a macromolecule made of long aminosugar strands cross-linked by short peptides. It forms the cell wall in bacteria surrounding the cytoplasmic membrane. The glycan strands are typically comprised of repeating N-acetylglucosamine (GlcNAc) and N-acetylmuramic acid (MurNAc) disaccharides. Each MurNAc is linked to a peptide of three to five amino acid residues. Disaccharide subunits are first assembled on the cytoplasmic side of the bacterial membrane on a polyisoprenoid anchor (lipid I and II). Polymerization of disaccharide subunits by transglycosylases and cross-linking of glycan strands by transpeptidases occur on the other side of the membrane. Bacterial cell wall biosynthesis inhibitors form a major class of antibiotics.

## Reactions
UDP-N-acetyl-alpha-D-glucosamine => UDP-N-acetyl-3-(1-carboxyvinyl)-D-glucosamine. Phosphoenolpyruvate + UDP-N-acetyl-alpha-D-glucosamine <=> UDP-N-acetyl-3-(1-carboxyvinyl)-D-glucosamine + Orthophosphate (R00660, EC 2.5.1.7). Catalysed by UDP-N-acetylglucosamine 1-carboxyvinyltransferase: LA02_2019.
UDP-N-acetyl-3-(1-carboxyvinyl)-D-glucosamine => UDP-N-acetylmuramate. UDP-N-acetylmuramate + NAD+ <=> UDP-N-acetyl-3-(1-carboxyvinyl)-D-glucosamine + NADH + H+ (R03191, EC 1.3.1.98). Catalysed by UDP-N-acetylmuramate dehydrogenase: murB (LA02_2018).
UDP-N-acetylmuramate => UDP-N-acetylmuramoyl-L-alanine. ATP + UDP-N-acetylmuramate + L-Alanine <=> ADP + Orthophosphate + UDP-N-acetylmuramoyl-L-alanine (R03193, EC 6.3.2.8). Catalysed by UDP-N-acetylmuramate--alanine ligase: murC (LA02_522).
UDP-N-acetylmuramoyl-L-alanine => UDP-N-acetylmuramoyl-L-alanyl-D-glutamate. ATP + UDP-N-acetylmuramoyl-L-alanine + D-Glutamate <=> ADP + Orthophosphate + UDP-N-acetylmuramoyl-L-alanyl-D-glutamate (R02783, EC 6.3.2.9). Catalysed by UDP-N-acetylmuramoylalanine--D-glutamate ligase: murD (LA02_1907).
UDP-N-acetylmuramoyl-L-alanyl-gamma-D-glutamyl-L-lysine + D-Alanyl-D-alanine => UDPMurNAc(oyl-L-Ala-D-gamma-Glu-L-Lys-D-Ala-D-Ala). ATP + UDP-N-acetylmuramoyl-L-alanyl-gamma-D-glutamyl-L-lysine + D-Alanyl-D-alanine <=> ADP + Orthophosphate + UDPMurNAc(oyl-L-Ala-D-gamma-Glu-L-Lys-D-Ala-D-Ala) (R04573, EC 6.3.2.10). Catalysed by UDP-N-acetylmuramoyl-tripeptide--D-alanyl-D-alanine ligase: murF (LA02_1929).
UDPMurNAc(oyl-L-Ala-D-gamma-Glu-L-Lys-D-Ala-D-Ala) + di-trans,poly-cis-Undecaprenyl phosphate => MurAc(oyl-L-Ala-D-gamma-Glu-L-Lys-D-Ala-D-Ala)-diphospho-undecaprenol. UDPMurNAc(oyl-L-Ala-D-gamma-Glu-L-Lys-D-Ala-D-Ala) + di-trans,poly-cis-Undecaprenyl phosphate <=> UMP + MurAc(oyl-L-Ala-D-gamma-Glu-L-Lys-D-Ala-D-Ala)-diphospho-undecaprenol (R05629, EC 2.7.8.13). Catalysed by phospho-N-acetylmuramoyl-pentapeptide-transferase: mraY (LA02_1908).
MurAc(oyl-L-Ala-D-gamma-Glu-L-Lys-D-Ala-D-Ala)-diphospho-undecaprenol => Undecaprenyl-diphospho-N-acetylmuramoyl-(N-acetylglucosamine)-L-alanyl-gamma-D-glutamyl-L-lysyl-D-alanyl-D-alanine. MurAc(oyl-L-Ala-D-gamma-Glu-L-Lys-D-Ala-D-Ala)-diphospho-undecaprenol + UDP-N-acetyl-alpha-D-glucosamine <=> Undecaprenyl-diphospho-N-acetylmuramoyl-(N-acetylglucosamine)-L-alanyl-gamma-D-glutamyl-L-lysyl-D-alanyl-D-alanine + UDP (R05662, EC 2.4.1.227). Catalysed by UDP-N-acetylglucosamine--N-acetylmuramyl-(pentapeptide) pyrophosphoryl-undecaprenol N-acetylglucosamine transferase: murG (LA02_1184).
UDP-N-acetylmuramoyl-L-alanyl-D-glutamate => UDP-N-acetylmuramoyl-L-alanyl-gamma-D-glutamyl-meso-2,6-diaminopimelate. ATP + UDP-N-acetylmuramoyl-L-alanyl-D-glutamate + meso-2,6-Diaminoheptanedioate <=> ADP + Orthophosphate + UDP-N-acetylmuramoyl-L-alanyl-gamma-D-glutamyl-meso-2,6-diaminopimelate (R02788, EC 6.3.2.13). Catalysed by UDP-N-acetylmuramoyl-L-alanyl-D-glutamate--2,6-diaminopimelate ligase: murE (LA02_1931).
UDP-N-acetylmuramoyl-L-alanyl-gamma-D-glutamyl-meso-2,6-diaminopimelate + D-Alanyl-D-alanine => UDP-N-acetylmuramoyl-L-alanyl-D-glutamyl-6-carboxy-L-lysyl-D-alanyl-D-alanine. ATP + UDP-N-acetylmuramoyl-L-alanyl-gamma-D-glutamyl-meso-2,6-diaminopimelate + D-Alanyl-D-alanine <=> ADP + Orthophosphate + UDP-N-acetylmuramoyl-L-alanyl-D-glutamyl-6-carboxy-L-lysyl-D-alanyl-D-alanine (R04617, EC 6.3.2.10). Catalysed by UDP-N-acetylmuramoyl-tripeptide--D-alanyl-D-alanine ligase: murF.
UDP-N-acetylmuramoyl-L-alanyl-D-glutamyl-6-carboxy-L-lysyl-D-alanyl-D-alanine + di-trans,poly-cis-Undecaprenyl phosphate => Undecaprenyl-diphospho-N-acetylmuramoyl-L-alanyl-D-glutamyl-meso-2,6-diaminopimeloyl-D-alanyl-D-alanine. UDP-N-acetylmuramoyl-L-alanyl-D-glutamyl-6-carboxy-L-lysyl-D-alanyl-D-alanine + di-trans,poly-cis-Undecaprenyl phosphate <=> UMP + Undecaprenyl-diphospho-N-acetylmuramoyl-L-alanyl-D-glutamyl-meso-2,6-diaminopimeloyl-D-alanyl-D-alanine (R05630, EC 2.7.8.13). Catalysed by phospho-N-acetylmuramoyl-pentapeptide-transferase: mraY.
Undecaprenyl-diphospho-N-acetylmuramoyl-L-alanyl-D-glutamyl-meso-2,6-diaminopimeloyl-D-alanyl-D-alanine => Undecaprenyl-diphospho-N-acetylmuramoyl-(N-acetylglucosamine)-L-alanyl-D-glutamyl-meso-2,6-diaminopimeloyl-D-alanyl-D-alanine. Undecaprenyl-diphospho-N-acetylmuramoyl-L-alanyl-D-glutamyl-meso-2,6-diaminopimeloyl-D-alanyl-D-alanine + UDP-N-acetyl-alpha-D-glucosamine <=> Undecaprenyl-diphospho-N-acetylmuramoyl-(N-acetylglucosamine)-L-alanyl-D-glutamyl-meso-2,6-diaminopimeloyl-D-alanyl-D-alanine + UDP (R05032, EC 2.4.1.227). Catalysed by UDP-N-acetylglucosamine--N-acetylmuramyl-(pentapeptide) pyrophosphoryl-undecaprenol N-acetylglucosamine transferase: murG.
UDP-N-acetyl-3-(1-carboxyvinyl)-D-glucosamine => UDP-N-acetylmuramate. UDP-N-acetylmuramate + NADP+ <=> UDP-N-acetyl-3-(1-carboxyvinyl)-D-glucosamine + NADPH + H+ (R03192, EC 1.3.1.98). Catalysed by UDP-N-acetylmuramate dehydrogenase: murB.
D-Alanine <=> D-Alanyl-D-alanine. ATP + 2 D-Alanine <=> ADP + Orthophosphate + D-Alanyl-D-alanine (R01150, EC 6.3.2.4). Catalysed by D-alanine-D-alanine ligase: LA02_618.
trans,trans-Farnesyl diphosphate => di-trans,poly-cis-Undecaprenyl diphosphate. trans,trans-Farnesyl diphosphate + 8 Isopentenyl diphosphate <=> di-trans,poly-cis-Undecaprenyl diphosphate + 8 Diphosphate (R06447, EC 2.5.1.31). Catalysed by undecaprenyl diphosphate synthase: uppS (LA02_208).

## Other genes on the map
LA02_1844: penicillin binding transpeptidase domain protein [K03587; EC 3.4.16.4]
LA02_1408: D-alanyl-D-alanine carboxypeptidase family protein [K07258; EC 3.4.16.4]
dacB (LA02_1399): D-alanyl-D-alanine carboxypeptidase/D-alanyl-D-alanine-endopeptidase [K07259; EC 3.4.16.4, 3.4.21.-]
LA02_1329: D-alanyl-D-alanine carboxypeptidase family protein [K07260; EC 3.4.17.14]
